Aliivibrio_sp_A2_bc49_testmultiplegenomes (TheMEMOLab/SalmonMicrobialGenomeAtlas_SMGA): Cell wall biosynthesis
Organism: an organism or community that the file does not name
43 reactions and 29 genes.

- N-Acetyl-D-glucosamine(anhydrous)N-Acetylmuramyl-tripeptide + Water → L-alanine-D-glutamate-meso-2,6-diaminoheptanedioate + N-Acetyl-D-glucosamine(anhydrous)N-Acetylmuramic acid in the cytosol. N-Acetyl-D-glucosamine(anhydrous)N-Acetylmuramyl-tripeptide amidase, encoded by Aliivibrio_sp._A2_bc49__testmultiplegenomes.RAST.CDS.93 or Aliivibrio_sp._A2_bc49__testmultiplegenomes.RAST.CDS.2670.
- applipoprotein + phosphatidylethanolamine (dihexadecanoyl, n-C16:0) ⇌ 2-Acyl-sn-glycero-3-phosphoethanolamine (n-C16:0) + proton + Lipoprotein in the cytosol. apolipoprotein N-acyltransferase (phosphatidylethanolamine, periplasm), encoded by Aliivibrio_sp._A2_bc49__testmultiplegenomes.RAST.CDS.1625.
- applipoprotein + Phosphatidylglycerol (dihexadecanoyl, n-C16:0) ⇌ 2-Acyl-sn-glycero-3-phosphoglycerol (n-C16:0) + proton + Lipoprotein in the cytosol. apolipoprotein N-acyltransferase (phosphatidylglycerol, periplasm), encoded by Aliivibrio_sp._A2_bc49__testmultiplegenomes.RAST.CDS.1625.
- 1,6-anhydrous-N-Acetylmuramyl-tripeptide + Water → L-alanine-D-glutamate-meso-2,6-diaminoheptanedioate + 1,6-anhydrous-N-Acetylmuramate in the cytosol. anhydrous-N-Acetylmuramyl-tripeptide amidase, encoded by Aliivibrio_sp._A2_bc49__testmultiplegenomes.RAST.CDS.93 or Aliivibrio_sp._A2_bc49__testmultiplegenomes.RAST.CDS.2670.
- 1,6-anhydrous-N-Acetylmuramate + ATP + Water → N-acetylmuramate 6-phosphate + ADP + proton in the cytosol. 1,6-anhydrous-N-Acetylmuramate kinase, encoded by Aliivibrio_sp._A2_bc49__testmultiplegenomes.RAST.CDS.3509.
- N-acetylmuramate 6-phosphate + Water → N-acetyl-D-glucosamine 6-phosphate(2-) + D-lactate in the cytosol. N-acetylmuramate 6-phosphate hydrolase (EC 4.2.1.126), encoded by Aliivibrio_sp._A2_bc49__testmultiplegenomes.RAST.CDS.1227.
- 1,6-anhydrous-N-Acetylmuramyl-tetrapeptide + Water → L-alanine-D-glutamate-meso-2,6-diaminoheptanedioate-D-alanine + 1,6-anhydrous-N-Acetylmuramate in the cytosol. anhydrous-N-Acetylmuramyl-tetrapeptide amidase, encoded by Aliivibrio_sp._A2_bc49__testmultiplegenomes.RAST.CDS.93 or Aliivibrio_sp._A2_bc49__testmultiplegenomes.RAST.CDS.2670.
- L-alanine-D-glutamate-meso-2,6-diaminoheptanedioate-D-alanine + ATP + UDP-N-acetylmuramate → ADP + proton + hydrogenphosphate + UDP-N-acetylmuramoyl-L-alanyl-D-gamma-glutamyl-meso-2,6-diaminopimelate-D-alanine in the cytosol. UDP-N-acetylmuramate:L-alanyl-gamma-D-glutamyl-meso-diaminopimelate-D-alanine ligase, encoded by Aliivibrio_sp._A2_bc49__testmultiplegenomes.RAST.CDS.2160.
- Acetyl-CoA + D-Glucosamine 1-phosphate → N-Acetyl-D-glucosamine 1-phosphate + Coenzyme A + proton in the cytosol. glucosamine-1-phosphate N-acetyltransferase (EC 2.3.1.157, 2.3.1.4), encoded by Aliivibrio_sp._A2_bc49__testmultiplegenomes.RAST.CDS.2450 and Aliivibrio_sp._A2_bc49__testmultiplegenomes.RAST.CDS.2450.
- ATP + Ammonium + Undecaprenyl-diphospho-N-acetylmuramoyl-(N-acetylglucosamine)-L-alanyl-D-glutamyl-L-lysyl-D-alanyl-D-alanine → ADP + proton + hydrogenphosphate + Undecaprenyl-diphospho-N-acetylmuramoyl-(N-acetylglucosamine)-L-alanyl-D-glutaminyl-L-lysyl-D-alanyl-D-alanine in the cytosol. glutamine synthetase (uaaAgld) (EC 6.3.1.2), encoded by Aliivibrio_sp._A2_bc49__testmultiplegenomes.RAST.CDS.2332.
- Glycerol 3-phosphate + fa6coa,Iso-C16:0 CoA Isohexadecanoyl-CoA ⇌ 1-hexadecanoyl-sn-glycerol 3-phosphate + Coenzyme A in the cytosol. Hexadecanoyl(palmitoyl)-glycerol-3-phosphate O-acyltransferase, encoded by Aliivibrio_sp._A2_bc49__testmultiplegenomes.RAST.CDS.2559.
- Water + two disacharide linked murein units, pentapeptide crosslinked tetrapeptide (A2pm->D-ala) (middle of chain) ⇌ D-alanine + two disacharide linked murein units, tetrapeptide corsslinked tetrapeptide (A2pm->D-ala) (middle of chain) in the cytosol. murein D,D-carboxypeptidase (murein5px4p) (periplasm), encoded by Aliivibrio_sp._A2_bc49__testmultiplegenomes.RAST.CDS.1928 or Aliivibrio_sp._A2_bc49__testmultiplegenomes.RAST.CDS.1635.
- Water + two linked disacharide pentapeptide and tetrapeptide murein units (uncrosslinked, middle of chain) ⇌ D-alanine + two linked disacharide tetrapeptide murein units (uncrosslinked, middle of chain) in the cytosol. murein D,D-carboxypeptidase (murein5p4p) (periplasm), encoded by Aliivibrio_sp._A2_bc49__testmultiplegenomes.RAST.CDS.1635 or Aliivibrio_sp._A2_bc49__testmultiplegenomes.RAST.CDS.1928.
- Water + three disacharide linked murein units (tetrapeptide crosslinked tetrapeptide (A2pm->D-ala) & tetrapeptide corsslinked tetrapepti... <Preview truncated at 128 characters> ⇌ three disacharide linked murein units (tetrapeptide crosslinked tetrapeptide (A2pm->D-ala), one uncrosslinked tetrapaptide) (mid... <Preview truncated at 128 characters> in the cytosol. murein D,D-endopeptidase (murein4px4px4p) (periplasm), encoded by Aliivibrio_sp._A2_bc49__testmultiplegenomes.RAST.CDS.1635 or Aliivibrio_sp._A2_bc49__testmultiplegenomes.RAST.CDS.1928.
- D-Glucosamine 1-phosphate ⇌ D-Glucosamine 6-phosphate in the cytosol. phosphoglucosamine mutase (EC 5.4.2.10), encoded by Aliivibrio_sp._A2_bc49__testmultiplegenomes.RAST.CDS.1921.
- Glycerol 3-phosphate + Stearoyl-CoA (n-C18:0CoA) → 1-octadecanoyl-sn-glycerol 3-phosphate + Coenzyme A in the cytosol. Stearoyl-glycerol-3-phosphate O-acyltransferase, encoded by Aliivibrio_sp._A2_bc49__testmultiplegenomes.RAST.CDS.2559.
- Glycerol 3-phosphate + Tetradecanoyl-CoA (n-C14:0CoA) ⇌ 1-tetradecanoyl-sn-glycerol 3-phosphate + Coenzyme A in the cytosol. Tetradecanoyl-CoA(myristoyl)-glycerol-3-phosphate O-acyltransferase, encoded by Aliivibrio_sp._A2_bc49__testmultiplegenomes.RAST.CDS.2559.
- dTDP-4-dehydro-6-deoxy-alpha-D-glucose(2-) → dTDP-4-dehydro-6-deoxy-L-mannose(2-) in the cytosol. DTDP-4-Dehydrorhamnose 3, 5-Epimerase (EC 5.1.3.13), encoded by Aliivibrio_sp._A2_bc49__testmultiplegenomes.RAST.CDS.2260.
- GDP-L-rhamnose + Nicotinamide adenine dinucleotide phosphate ⇌ GDP-4-oxo-L-rhamnose + proton + Nicotinamide adenine dinucleotide phosphate - reduced in the cytosol. dTDP-6-deoxy-L-mannose:NADP+ 4-oxidoreductase, encoded by Aliivibrio_sp._A2_bc49__testmultiplegenomes.RAST.CDS.2261.
- Myristoyllipoteichoic acid (n=24), linked, unsubstituted + 24 UDP-N-acetyl-alpha-D-glucosamine(2-) ⇌ 24 proton + Myristoyllipoteichoic acid (n=24), linked, N-acetyl-D-glucosamine + 24 UDP in the cytosol. myristoyl-lipoteichoic acid synthesis (n=24), linked, N-acetylglucosamine substituted, encoded by Aliivibrio_sp._A2_bc49__testmultiplegenomes.RAST.CDS.2249 or Aliivibrio_sp._A2_bc49__testmultiplegenomes.RAST.CDS.2248.
- Palmitoyllipoteichoic acid (n=24), linked, unsubstituted + 24 UDP-N-acetyl-alpha-D-glucosamine(2-) ⇌ 24 proton + Palmitoyllipoteichoic acid (n=24), linked, N-acetyl-D-glucosamine + 24 UDP in the cytosol. palmitoyl-lipoteichoic acid synthesis (n=24), linked, N-acetylglucosamine substituted, encoded by Aliivibrio_sp._A2_bc49__testmultiplegenomes.RAST.CDS.2248 or Aliivibrio_sp._A2_bc49__testmultiplegenomes.RAST.CDS.2249.
- Stearoyllipoteichoic acid (n=24), linked, unsubstituted + 24 UDP-N-acetyl-alpha-D-glucosamine(2-) ⇌ 24 proton + Stearoyllipoteichoic acid (n=24), linked, N-acetyl-D-glucosamine + 24 UDP in the cytosol. stearoyl-lipoteichoic acid synthesis (n=24), linked, N-acetylglucosamine substituted, encoded by Aliivibrio_sp._A2_bc49__testmultiplegenomes.RAST.CDS.2249 or Aliivibrio_sp._A2_bc49__testmultiplegenomes.RAST.CDS.2248.
- Anteisopentadecanoyllipoteichoic acid (n=24), linked, unsubstituted + 24 UDP-N-acetyl-alpha-D-glucosamine(2-) ⇌ Anteisopentadecanoyllipoteichoic acid (n=24), linked, N-acetyl-D-glucosamine + 24 proton + 24 UDP in the cytosol. anteisopentadecanoyl-lipoteichoic acid synthesis (n=24), linked, N-acetylglucosamine substituted, encoded by Aliivibrio_sp._A2_bc49__testmultiplegenomes.RAST.CDS.2249 or Aliivibrio_sp._A2_bc49__testmultiplegenomes.RAST.CDS.2248.
- Isotetradecanoyllipoteichoic acid (n=24), linked, unsubstituted + 24 UDP-N-acetyl-alpha-D-glucosamine(2-) ⇌ 24 proton + Isotetradecanoyllipoteichoic acid (n=24), linked, N-acetyl-D-glucosamine + 24 UDP in the cytosol. isotetradecanoyl-lipoteichoic acid synthesis (n=24), linked, N-acetylglucosamine substituted, encoded by Aliivibrio_sp._A2_bc49__testmultiplegenomes.RAST.CDS.2249 or Aliivibrio_sp._A2_bc49__testmultiplegenomes.RAST.CDS.2248.
- Isopentadecanoyllipoteichoic acid (n=24), linked, unsubstituted + 24 UDP-N-acetyl-alpha-D-glucosamine(2-) ⇌ 24 proton + Isopentadecanoyllipoteichoic acid (n=24), linked, N-acetyl-D-glucosamine + 24 UDP in the cytosol. isopentadecanoyl-lipoteichoic acid synthesis (n=24), linked, N-acetylglucosamine substituted, encoded by Aliivibrio_sp._A2_bc49__testmultiplegenomes.RAST.CDS.2249 or Aliivibrio_sp._A2_bc49__testmultiplegenomes.RAST.CDS.2248.
- Isohexadecanoyllipoteichoic acid (n=24), linked, unsubstituted + 24 UDP-N-acetyl-alpha-D-glucosamine(2-) ⇌ 24 proton + Isohexadecanoyllipoteichoic acid (n=24), linked, N-acetyl-D-glucosamine + 24 UDP in the cytosol. isohexadecanoyl-lipoteichoic acid synthesis (n=24), linked, N-acetylglucosamine substituted, encoded by Aliivibrio_sp._A2_bc49__testmultiplegenomes.RAST.CDS.2248 or Aliivibrio_sp._A2_bc49__testmultiplegenomes.RAST.CDS.2249.
- 45 UDP-N-acetyl-D-galactosamine(2-) + 45 UDP-D-glucuronate ⇌ 45 proton + teichuronic acid (GlcA + GalNac, 45 repeating unit) + 45 UDP + 45 UMP in the cytosol. teichuronic acid n=45 unlinked GalNAc-GlcA repeated, encoded by Aliivibrio_sp._A2_bc49__testmultiplegenomes.RAST.CDS.2259.
- D-Alanyl-D-alanine + ATP + UDP-N-acetylmuramoyl-L-alanyl-gamma-D-glutamyl-L-lysine ⇌ ADP + proton + hydrogenphosphate + UDP-N-acetylmuramoyl-L-alanyl-gamma-D-glutamyl-L-lysyl-D-alanyl-D-alanine in the cytosol. UDP-N-acetylmuramoyl-L-alanyl-D-glutamyl-L-lysine:alanyl-D-alanine, encoded by Aliivibrio_sp._A2_bc49__testmultiplegenomes.RAST.CDS.72.
- UDP-N-acetylmuramoyl-L-alanyl-gamma-D-glutamyl-L-lysyl-D-alanyl-D-alanine + Undecaprenyl phosphate → Undecaprenyl-diphospho-N-acetylmuramoyl-L-alanyl-gamma-D-glutamyl-L-lysyl-D-alanyl-D-alanine + UMP in the cytosol. phospho-N-acetylmuramoyl-pentapeptide-transferase (gamma-glutamate) (EC 2.7.8.13), encoded by Aliivibrio_sp._A2_bc49__testmultiplegenomes.RAST.CDS.73.
- Undecaprenyl-diphospho-N-acetylmuramoyl-L-alanyl-gamma-D-glutamyl-L-lysyl-D-alanyl-D-alanine + UDP-N-acetyl-alpha-D-glucosamine(2-) → proton + Undecaprenyl-diphospho-N-acetylmuramoyl-(N-acetylglucosamine)-L-alanyl-gamma-D-glutamyl-L-lysyl-D-alanyl-D-alanine + UDP in the cytosol. UDP-N-acetylglucosamine-N-acetylmuramyl-(pentapeptide)pyrophosphoryl-undecaprenol N-acetylglucosamine transferase (EC 2.4.1.227), encoded by Aliivibrio_sp._A2_bc49__testmultiplegenomes.RAST.CDS.76.
- ATP + Ammonium + Undecaprenyl-diphospho-N-acetylmuramoyl-(N-acetylglucosamine)-L-alanyl-gamma-D-glutamyl-L-lysyl-D-alanyl-D-alanine → ADP + proton + hydrogenphosphate + Undecaprenyl-diphospho-N-acetylmuramoyl-(N-acetylglucosamine)-L-alanyl-D-isoglutaminyl-L-lysyl-D-alanyl-D-alanine in the cytosol. glutamine synthetase (uaaGgla) (EC 6.3.1.2, 6.3.5.-), encoded by Aliivibrio_sp._A2_bc49__testmultiplegenomes.RAST.CDS.2332.
- proton + Nicotinamide adenine dinucleotide phosphate - reduced + UDP-N-acetyl-3-O-(1-carboxyvinyl)-D-glucosamine → Nicotinamide adenine dinucleotide phosphate + UDP-N-acetylmuramate in the cytosol. UDP-N-acetylenolpyruvoylglucosamine reductase (EC 1.3.1.98), encoded by Aliivibrio_sp._A2_bc49__testmultiplegenomes.RAST.CDS.2575.
- L-alanine + ATP + UDP-N-acetylmuramate → ADP + proton + hydrogenphosphate + UDP-N-acetylmuramoyl-L-alanine in the cytosol. UDP-N-acetylmuramoyl-L-alanine synthetase (EC 6.3.2.8), encoded by Aliivibrio_sp._A2_bc49__testmultiplegenomes.RAST.CDS.77.
- ATP + D-Glutamate + UDP-N-acetylmuramoyl-L-alanine → ADP + proton + hydrogenphosphate + UDP-N-acetylmuramoyl-L-alanyl-D-glutamate in the cytosol. UDP-N-acetylmuramoyl-L-alanyl-D-glutamate synthetase (EC 6.3.2.9), encoded by Aliivibrio_sp._A2_bc49__testmultiplegenomes.RAST.CDS.74.
- meso-2,6-Diaminoheptanedioate + ATP + UDP-N-acetylmuramoyl-L-alanyl-D-glutamate → ADP + proton + hydrogenphosphate + UDP-N-acetylmuramoyl-L-alanyl-D-gamma-glutamyl-meso-2,6-diaminopimelate in the cytosol. UDP-N-acetylmuramoyl-L-alanyl-D-glutamyl-meso-2,6-diaminopimelate synthetase (EC 6.3.2.13), encoded by Aliivibrio_sp._A2_bc49__testmultiplegenomes.RAST.CDS.71.
- D-Alanyl-D-alanine + ATP + UDP-N-acetylmuramoyl-L-alanyl-D-gamma-glutamyl-meso-2,6-diaminopimelate → ADP + proton + hydrogenphosphate + UDP-N-acetylmuramoyl-L-alanyl-D-glutamyl-meso-2,6-diaminopimeloyl-D-alanyl-D-alanine in the cytosol. UDP-N-acetylmuramoyl-L-alanyl-D-glutamyl-meso-2,6-diaminopimeloyl-D-alanyl-D-alanine synthetase (EC 6.3.2.10), encoded by Aliivibrio_sp._A2_bc49__testmultiplegenomes.RAST.CDS.72.
- Undecaprenyl phosphate + UDP-N-acetylmuramoyl-L-alanyl-D-glutamyl-meso-2,6-diaminopimeloyl-D-alanyl-D-alanine → Undecaprenyl-diphospho-N-acetylmuramoyl-L-alanyl-D-glutamyl-meso-2,6-diaminopimeloyl-D-alanyl-D-alanine + UMP in the cytosol. phospho-N-acetylmuramoyl-pentapeptide-transferase (meso-2,6-diaminopimelate) (EC 2.7.8.13), encoded by Aliivibrio_sp._A2_bc49__testmultiplegenomes.RAST.CDS.73.
- UDP-N-acetyl-alpha-D-glucosamine(2-) + Undecaprenyl-diphospho-N-acetylmuramoyl-L-alanyl-D-glutamyl-meso-2,6-diaminopimeloyl-D-alanyl-D-alanine → proton + Undecaprenyl-diphospho-N-acetylmuramoyl-(N-acetylglucosamine)-L-ala-D-glu-meso-2,6-diaminopimeloyl-D-ala-D-ala + UDP in the cytosol. UDP-N-acetylglucosamine-N-acetylmuramyl-(pentapeptide)pyrophosphoryl-undecaprenol N-acetylglucosamine transferase (EC 2.4.1.227), encoded by Aliivibrio_sp._A2_bc49__testmultiplegenomes.RAST.CDS.76.
- ATP + Ammonium + Undecaprenyl-diphospho-N-acetylmuramoyl-(N-acetylglucosamine)-L-ala-D-glu-meso-2,6-diaminopimeloyl-D-ala-D-ala → ADP + proton + hydrogenphosphate + Undecaprenyl-diphospho-N-acetylmuramoyl-(N-acetylglucosamine)-L-alanyl-D-glutaminyl-meso-2,6-diaminopimeloyl-D-alanyl-D-alanine in the cytosol. glutamine synthetase (uaagmda) (EC 6.3.1.2), encoded by Aliivibrio_sp._A2_bc49__testmultiplegenomes.RAST.CDS.2332.
- Peptidoglycan polymer (n-1 subunits) + proton + Undecaprenyl-diphospho-N-acetylmuramoyl-(N-acetylglucosamine)-L-ala-D-glu-meso-2,6-diaminopimeloyl-D-ala-D-ala → Peptidoglycan polymer (n subunits) + Carbon dioxide + Undecaprenyl diphosphate in the cytosol. Peptidoglycan subunit synthesis, encoded by Aliivibrio_sp._A2_bc49__testmultiplegenomes.RAST.CDS.2699 or Aliivibrio_sp._A2_bc49__testmultiplegenomes.RAST.CDS.114 or Aliivibrio_sp._A2_bc49__testmultiplegenomes.RAST.CDS.1215.
- Water + Undecaprenyl diphosphate → proton + hydrogenphosphate + Undecaprenyl phosphate in the cytosol. undecaprenyl-diphosphatase, encoded by Aliivibrio_sp._A2_bc49__testmultiplegenomes.RAST.CDS.32.
- UDP-N-acetyl-alpha-D-glucosamine(2-) + Undecaprenyl phosphate → UMP + Undecaprenyl diphospho N-acetyl-glucosamine in the cytosol. UDP-N-acetylglucosamine:undecaprenylphosphate N-acetylglucosamine -1-phosphate transferase, encoded by Aliivibrio_sp._A2_bc49__testmultiplegenomes.RAST.CDS.2249 or Aliivibrio_sp._A2_bc49__testmultiplegenomes.RAST.CDS.2248.
- 2-Octaprenyl-6-methoxy-1,4-benzoquinone + S-Adenosyl-L-methionine → 2-Octaprenyl-3-methyl-6-methoxy-1,4-benzoquinone + S-Adenosyl-L-homocysteine + proton in the cytosol. URFGTT (EC 2.1.1.163, 2.1.1.201), encoded by Aliivibrio_sp._A2_bc49__testmultiplegenomes.RAST.CDS.2387.